Transport, periplasmatic in an organism or community that the file does not name
Subsystem of E. coli iJR904 (bioasp/meneco-pp), a genome-scale metabolic model of an organism or community that the file does not name. It holds 6 reactions.
The model file names no subsystems; reactions are grouped by the subsystem or pathway that their identifiers have in BiGG, VMH, KEGG or MetaCyc, so a group may be only a fragment of its pathway.

1. ALAt2rpp
   ala-L [periplasm] + H+ [periplasm] <-> H+ [cytosol] + ala-L [cytosol]

2. ASPt2rpp
   asp-L [periplasm] + H+ [periplasm] <-> H+ [cytosol] + asp-L [cytosol]

3. CYTDt2rpp
   Cytidine [periplasm] + H+ [periplasm] <-> H+ [cytosol] + Cytidine [cytosol]

4. GLYt2rpp
   Glycine [periplasm] + H+ [periplasm] <-> H+ [cytosol] + Glycine [cytosol]

5. THMDt2rpp
   H+ [periplasm] + Thymidine C10H14N2O5 [periplasm] <-> Thymidine C10H14N2O5 [cytosol] + H+ [cytosol]

6. URAt2rpp
   H+ [periplasm] + Uracil [periplasm] <-> H+ [cytosol] + Uracil [cytosol]